One subsystem of AGORA 1.03 Ruminococcus bicirculans 80/3, a genome-scale metabolic model of Ruminococcus bicirculans 80/3: 20 reactions and 20 genes.

1. alcohol dehydrogenase (ethanol), EC 1.1.1.1, 1.1.1.71
   ethanol + NAD+ <-> acetaldehyde + H+ + NADH  (cytosol)
   Genes: 1160721.6.peg.1394 or 1160721.6.peg.1141 or 1160721.6.peg.806

2. Enolase, EC 4.2.1.11
   D-Glycerate 2-phosphate <-> H2O + Phosphoenolpyruvate  (cytosol)
   Genes: 1160721.6.peg.1055

3. Pyruvate Kinase, EC 2.7.1.40
   ADP + H+ + Phosphoenolpyruvate -> ATP + pyruvate  (cytosol)
   Genes: 1160721.6.peg.1971

4. Pyruvate,phosphate dikinase., EC 2.7.9.1
   ATP + phosphate + pyruvate -> AMP + H+ + Phosphoenolpyruvate + Diphosphate  (cytosol)
   Genes: 1160721.6.peg.442

5. fructose-1-phosphate kinase, EC 2.7.1.56
   ATP + D-Fructose 1-phosphate -> ADP + D-Fructose 1,6-bisphosphate + H+  (cytosol)
   Genes: unknown gene and 1160721.6.peg.1044

6. Fructose-Bisphosphate Aldolase, EC 4.1.2.13
   D-Fructose 1,6-bisphosphate <-> Dihydroxyacetone phosphate + Glyceraldehyde 3-phosphate  (cytosol)
   Genes: 1160721.6.peg.823

7. Triose-Phosphate Isomerase, EC 5.3.1.1
   Dihydroxyacetone phosphate <-> Glyceraldehyde 3-phosphate  (cytosol)
   Genes: 1160721.6.peg.2568

8. Glyceraldehyde-3-Phosphate Dehydrogenase, EC 1.2.1.12, 1.2.1.59
   Glyceraldehyde 3-phosphate + NAD+ + phosphate <-> 3-Phospho-D-glyceroyl phosphate + H+ + NADH  (cytosol)
   Genes: 1160721.6.peg.2572

9. Phosphoglycerate Kinase, EC 2.7.2.3
   3-Phospho-D-glycerate + ATP <-> 3-Phospho-D-glyceroyl phosphate + ADP  (cytosol)
   Genes: 1160721.6.peg.2566

10. Fructose-Bisphosphatase, EC 3.1.3.11
   D-Fructose 1,6-bisphosphate + H2O -> D-Fructose 6-phosphate + phosphate  (cytosol)
   Genes: 1160721.6.peg.1046

11. beta-D-Glucose 6-phosphate ketol-isomerase, EC 5.3.1.9
   beta-D-glucose 6-phosphate <-> D-Fructose 6-phosphate  (cytosol)
   Genes: 1160721.6.peg.1987

12. Phosphofructokinase, EC 2.7.1.11
   ATP + D-Fructose 6-phosphate -> ADP + D-Fructose 1,6-bisphosphate + H+  (cytosol)
   Genes: 1160721.6.peg.667 or 1160721.6.peg.2229 or 1160721.6.peg.393

13. Glucose-6-Phosphate Isomerase, EC 5.3.1.9
   D-Glucose 6-phosphate <-> D-Fructose 6-phosphate  (cytosol)
   Genes: 1160721.6.peg.1987

14. glucose-1-phosphate adenylyltransferase, EC 2.7.7.27
   ATP + D-Glucose 1-phosphate + H+ -> ADP alpha-D-glucoside(2-) + Diphosphate  (cytosol)
   Genes: 1160721.6.peg.2050 and 1160721.6.peg.2049

15. Hexokinase (D-Glucose:ATP), EC 2.7.1.1, 2.7.1.2
   ATP + D-glucose -> ADP + D-Glucose 6-phosphate + H+  (cytosol)
   Genes: 1160721.6.peg.642

16. alpha-D-Glucose 6-phosphate ketol-isomerase, EC 5.1.3.15, 5.3.1.9
   D-Glucose 6-phosphate <-> beta-D-glucose 6-phosphate  (cytosol)
   Genes: 1160721.6.peg.1987

17. Phosphoglucomutase, EC 5.4.2.2, 5.4.2.5, 5.4.2.8
   D-Glucose 1-phosphate <-> D-Glucose 6-phosphate  (cytosol)

18. ATPD-glucose 6-phosphotransferase
   ATP + beta D-glucose -> ADP + beta-D-glucose 6-phosphate + H+  (cytosol)
   Genes: 1160721.6.peg.642

19. Phosphofructokinase, EC 2.7.1.11, 2.7.1.144, 2.7.1.56
   ATP + D-Tagatose 6-phosphate -> ADP + H+ + D-Tagatose 1,6-biphosphate  (cytosol)
   Genes: (1160721.6.peg.667 or 1160721.6.peg.2229 or 1160721.6.peg.393) or (unknown gene and 1160721.6.peg.1044)

20. Phosphoglycerate Mutase, EC 5.4.2.1, 5.4.2.11, 5.4.2.12
   D-Glycerate 2-phosphate <-> 3-Phospho-D-glycerate  (cytosol)
   Genes: 1160721.6.peg.2570

Genes: 1160721.6.peg.1394, 1160721.6.peg.1141, 1160721.6.peg.806, 1160721.6.peg.1055, 1160721.6.peg.823, 1160721.6.peg.1046, 1160721.6.peg.1044, 1160721.6.peg.1987, 1160721.6.peg.2572, 1160721.6.peg.2050, 1160721.6.peg.2049, 1160721.6.peg.642, 1160721.6.peg.667, 1160721.6.peg.2229, 1160721.6.peg.393, 1160721.6.peg.2566, 1160721.6.peg.2570, 1160721.6.peg.442, 1160721.6.peg.1971, 1160721.6.peg.2568

Subsystem: Glycolysis/gluconeogenesis